Microbial metabolism in diverse environments - Marinimicrobium sp. C6131 (part 2 of 2)
KEGG pathway mke01120
Organism: Marinimicrobium sp. C6131 (Prokaryotes > Bacteria > other Gammaproteobacteria > Marinimicrobium)
Genes are placed on KEGG's reference pathway by orthology. The organism may not use every step.

Further reactions:
  4-Aminobutanoate <=> Succinate semialdehyde. 4-Aminobutanoate + 2-Oxoglutarate <=> Succinate semialdehyde + L-Glutamate (R01648, EC 2.6.1.19). Catalysed by 4-aminobutyrate aminotransferase: OOT55_05675; 4-aminobutyrate aminotransferase / (S)-3-amino-2-methylpropionate transaminase / 5-aminovalerate transaminase: gabT.
  L-Glutamate <=> L-Glutamyl-tRNA(Glu). tRNA(Glu) + L-Glutamate + ATP <=> L-Glutamyl-tRNA(Glu) + Diphosphate + AMP (R05578, EC 6.1.1.17). Catalysed by glutamyl-tRNA synthetase: gltX (OOT55_02725).
  L-Glutamyl-tRNA(Glu) <=> (S)-4-Amino-5-oxopentanoate. L-Glutamyl-tRNA(Glu) + NADPH + H+ <=> (S)-4-Amino-5-oxopentanoate + tRNA(Glu) + NADP+ (R04109, EC 1.2.1.70). Catalysed by glutamyl-tRNA reductase: hemA (OOT55_09095).
  (S)-4-Amino-5-oxopentanoate <=> 5-Aminolevulinate. 5-Aminolevulinate <=> (S)-4-Amino-5-oxopentanoate (R02272, EC 5.4.3.8). Catalysed by glutamate-1-semialdehyde 2,1-aminomutase: hemL (OOT55_00575).
  5-Aminolevulinate <=> Porphobilinogen. 2 5-Aminolevulinate <=> Porphobilinogen + 2 H2O (R00036, EC 4.2.1.24). Catalysed by porphobilinogen synthase: hemB (OOT55_04965).
  Porphobilinogen <=> Hydroxymethylbilane. 4 Porphobilinogen + H2O <=> Hydroxymethylbilane + 4 Ammonia (R00084, EC 2.5.1.61). Catalysed by hydroxymethylbilane synthase: hemC (OOT55_13675).
  Uroporphyrinogen III <=> Precorrin 2. 2 S-Adenosyl-L-methionine + Uroporphyrinogen III <=> 2 S-Adenosyl-L-homocysteine + Precorrin 2 (R03194, EC 2.1.1.107). Catalysed by uroporphyrin-III C-methyltransferase / precorrin-2 dehydrogenase / sirohydrochlorin ferrochelatase: cysG (OOT55_06560); uroporphyrin-III C-methyltransferase: cobA (OOT55_15615).
  Precorrin 2 <=> Sirohydrochlorin. Precorrin 2 + NAD+ <=> Sirohydrochlorin + NADH + H+ (R03947, EC 1.3.1.76). Catalysed by uroporphyrin-III C-methyltransferase / precorrin-2 dehydrogenase / sirohydrochlorin ferrochelatase: cysG.
  3-Phospho-D-glycerate <=> 3-Phosphonooxypyruvate. 3-Phospho-D-glycerate + NAD+ <=> 3-Phosphonooxypyruvate + NADH + H+ (R01513, EC 1.1.1.95). Catalysed by D-3-phosphoglycerate dehydrogenase / 2-oxoglutarate reductase: OOT55_03820, serA (OOT55_11965).
  Glycerone phosphate <=> Methylglyoxal. Glycerone phosphate <=> Methylglyoxal + Orthophosphate (R01016, EC 4.2.3.3). Catalysed by methylglyoxal synthase: OOT55_05615.
  D-Fructose 6-phosphate <=> D-Fructose 1,6-bisphosphate. Diphosphate + D-Fructose 6-phosphate <=> Orthophosphate + D-Fructose 1,6-bisphosphate (R00764, EC 2.7.1.90). Catalysed by ATP-dependent phosphofructokinase / diphosphate-dependent phosphofructokinase: OOT55_15955.
  D-Ribose 5-phosphate <=> 5-Phospho-alpha-D-ribose 1-diphosphate. ATP + D-Ribose 5-phosphate <=> AMP + 5-Phospho-alpha-D-ribose 1-diphosphate (R01049, EC 2.7.6.1). Catalysed by ribose-phosphate pyrophosphokinase: OOT55_09120, OOT55_17230.
  Glutaconyl-1-CoA <=> Crotonoyl-CoA. Glutaconyl-1-CoA <=> Crotonoyl-CoA + CO2 (R03028, EC 1.3.8.6, 7.2.4.5). Catalysed by carboxybiotin decarboxylase: OOT55_01590.
  L-Serine <=> O-Acetyl-L-serine. L-Serine + Acetyl-CoA <=> O-Acetyl-L-serine + CoA (R00586, EC 2.3.1.30). Catalysed by serine O-acetyltransferase: cysE (OOT55_08940), cysE (OOT55_10075).
  L-Serine <=> 5,10-Methylenetetrahydromethanopterin. L-Serine + 5,6,7,8-Tetrahydromethanopterin <=> 5,10-Methylenetetrahydromethanopterin + Glycine + H2O (R09099, EC 2.1.2.1). Catalysed by glycine hydroxymethyltransferase: OOT55_16730.
  2-Phospho-D-glycerate <=> 3-Phospho-D-glycerate (R01518, EC 5.4.2.12). Catalysed by 2,3-bisphosphoglycerate-independent phosphoglycerate mutase: gpmI (OOT55_11730).
  alpha-D-Glucose 6-phosphate <=> beta-D-Fructose 6-phosphate (R02740, EC 5.3.1.9). Catalysed by glucose-6-phosphate isomerase: pgi.
  4-Hydroxybenzoate <=> Phenol. 4-Hydroxybenzoate <=> Phenol + CO2 (R01238, EC 4.1.1.61). Catalysed by flavin prenyltransferase: OOT55_11220.
  p-Benzoquinone <=> Hydroquinone. p-Benzoquinone + NADPH + H+ <=> Hydroquinone + NADP+ (R05244, EC 1.6.5.6). Catalysed by p-benzoquinone reductase (NADPH): wrbA (OOT55_08045).
  4-Hydroxybenzoate <=> 4-Hydroxybenzoyl-CoA. 4-Hydroxybenzoyl-CoA + H2O <=> 4-Hydroxybenzoate + CoA (R01301, EC 3.1.2.23). Catalysed by 4-hydroxybenzoyl-CoA thioesterase: ybgC (OOT55_02435).
  S-(Hydroxymethyl)glutathione <=> S-Formylglutathione. S-(Hydroxymethyl)glutathione + NAD+ <=> S-Formylglutathione + NADH + H+ (R06983, EC 1.1.1.284). Catalysed by S-(hydroxymethyl)glutathione dehydrogenase / alcohol dehydrogenase: OOT55_00415.
  S-Formylglutathione <=> Formate. S-Formylglutathione + H2O <=> Formate + Glutathione (R00527, EC 3.1.2.12). Catalysed by S-formylglutathione hydrolase: fghA (OOT55_00420).
  Methylamine <=> N-Methyl-L-glutamate. Methylamine + L-Glutamate <=> Ammonia + N-Methyl-L-glutamate (R01586, EC 2.1.1.21). Catalysed by methylamine---glutamate N-methyltransferase subunit C: OOT55_05635.
  D-Gluconic acid <=> 6-Phospho-D-gluconate. ATP + D-Gluconic acid <=> ADP + 6-Phospho-D-gluconate (R01737, EC 2.7.1.12). Catalysed by gluconokinase: OOT55_08800, OOT55_15820.
  L-Aspartate 4-semialdehyde <=> (2S,4S)-4-Hydroxy-2,3,4,5-tetrahydrodipicolinate. L-Aspartate 4-semialdehyde + Pyruvate <=> (2S,4S)-4-Hydroxy-2,3,4,5-tetrahydrodipicolinate + H2O (R10147, EC 4.3.3.7). Catalysed by 4-hydroxy-tetrahydrodipicolinate synthase: dapA (OOT55_01660), OOT55_09260.
  Ectoine <=> 5-Hydroxyectoine. Ectoine + 2-Oxoglutarate + Oxygen <=> 5-Hydroxyectoine + Succinate + CO2 (R08050, EC 1.14.11.55). Catalysed by ectoine hydroxylase: OOT55_03170.
  3-Hydroxypimeloyl-CoA <=> 3-Oxopimeloyl-CoA. 3-Hydroxypimeloyl-CoA + NAD+ <=> 3-Oxopimeloyl-CoA + NADH + H+ (R05305, EC 1.1.1.35). Catalysed by 3-hydroxyacyl-CoA dehydrogenase / enoyl-CoA hydratase / 3-hydroxybutyryl-CoA epimerase: OOT55_05165; 3-hydroxyacyl-CoA dehydrogenase / enoyl-CoA hydratase / 3-hydroxybutyryl-CoA epimerase / enoyl-CoA isomerase: fadB.
  3-Oxopimeloyl-CoA <=> Glutaryl-CoA. 3-Oxopimeloyl-CoA + CoA <=> Glutaryl-CoA + Acetyl-CoA (R05586, EC 2.3.1.16). Catalysed by acetyl-CoA acyltransferase: fadA.
  Xanthine <=> Urate. Xanthine + NAD+ + H2O <=> Urate + NADH + H+ (R02103, EC 1.17.1.4). Catalysed by xanthine dehydrogenase small subunit: xdhA (OOT55_15455); xanthine dehydrogenase large subunit: xdhB (OOT55_15460).
  5-Hydroxyisourate <=> 5-Hydroxy-2-oxo-4-ureido-2,5-dihydro-1H-imidazole-5-carboxylate. 5-Hydroxyisourate + H2O <=> 5-Hydroxy-2-oxo-4-ureido-2,5-dihydro-1H-imidazole-5-carboxylate (R06601, EC 3.5.2.17). Catalysed by 5-hydroxyisourate hydrolase: uraH (OOT55_15475).
  (S)-Allantoin <=> Allantoate. (S)-Allantoin + H2O <=> Allantoate (R02425, EC 3.5.2.5). Catalysed by allantoinase: puuE (OOT55_15500).
  Ammonia <=> L-Glutamine. ATP + L-Glutamate + Ammonia <=> ADP + Orthophosphate + L-Glutamine (R00253, EC 6.3.1.2). Catalysed by glutamine synthetase: glnA (OOT55_15975).
  Allantoate <=> (S)-Ureidoglycine. Allantoate + H2O <=> (S)-Ureidoglycine + Ammonia + CO2 (R02423, EC 3.5.3.9). Catalysed by allantoate deiminase: OOT55_15575.
  Acrylic acid <=> Acrylamide. Acrylic acid + Ammonia <=> Acrylamide + H2O (R05551, EC 3.5.1.4). Catalysed by amidase: OOT55_08415, OOT55_15555.
  3'-Phosphoadenylyl sulfate <=> Adenylyl sulfate. 3'-Phosphoadenylyl sulfate + H2O <=> Adenylyl sulfate + Orthophosphate (R00508, EC 3.1.3.7). Catalysed by 3'(2'), 5'-bisphosphate nucleotidase: cysQ (OOT55_08690).
  O-Succinyl-L-homoserine + Hydrogen sulfide <=> L-Homocysteine + Succinate (R01288, EC 2.5.1.-). Catalysed by O-succinylhomoserine sulfhydrylase: OOT55_06100.
  Hydrogen sulfide <=> Polysulfide. n Hydrogen sulfide + n Quinone <=> Polysulfide + n Hydroquinone (R10152, EC 1.8.5.4). Catalysed by sulfide:quinone oxidoreductase: OOT55_10800, OOT55_13530.
  Thiosulfate <=> Sulfite. Thiosulfate + Cyanide ion <=> Sulfite + Thiocyanate (R01931, EC 2.8.1.1). Catalysed by thiosulfate/3-mercaptopyruvate sulfurtransferase: OOT55_10265.
  D-Glucose 1-phosphate <=> UDP-glucose. UTP + D-Glucose 1-phosphate <=> Diphosphate + UDP-glucose (R00289, EC 2.7.7.9). Catalysed by UTP--glucose-1-phosphate uridylyltransferase: galU (OOT55_04215).
  UDP-glucose <=> UDP-glucuronate. UDP-glucose + H2O + 2 NAD+ <=> UDP-glucuronate + 2 NADH + 2 H+ (R00286, EC 1.1.1.22). Catalysed by UDPglucose 6-dehydrogenase: OOT55_04445.
  O-Phospho-L-serine <=> L-Serine. O-Phospho-L-serine + H2O <=> L-Serine + Orthophosphate (R00582, EC 3.1.3.3). Catalysed by phosphoserine phosphatase: serB (OOT55_11115); phosphoserine / homoserine phosphotransferase: thrH (OOT55_05265).
  (R)-Lactate <=> Pyruvate. (R)-Lactate + NAD+ <=> Pyruvate + NADH + H+ (R00704, EC 1.1.1.28). Catalysed by D-lactate dehydrogenase: OOT55_08060.
  Ethanol <=> Acetaldehyde. Ethanol + NAD+ <=> Acetaldehyde + NADH + H+ (R00754, EC 1.1.1.1). Catalysed by S-(hydroxymethyl)glutathione dehydrogenase / alcohol dehydrogenase: OOT55_00415.
  D-Fructose 1-phosphate <=> Glycerone phosphate. D-Fructose 1-phosphate <=> Glycerone phosphate + D-Glyceraldehyde (R02568, EC 4.1.2.13). Catalysed by fructose-bisphosphate aldolase, class I: OOT55_15950.
  alpha-D-Glucose <=> beta-D-Glucose (R01602, EC 5.1.3.3). Catalysed by aldose 1-epimerase: OOT55_00090, OOT55_13305.
  D-Glucose 1-phosphate <=> alpha-D-Glucose 6-phosphate (R00959, EC 5.4.2.2). Catalysed by phosphomannomutase / phosphoglucomutase: OOT55_12945.
  Butanoyl-CoA <=> Crotonoyl-CoA. Butanoyl-CoA + NAD+ <=> Crotonoyl-CoA + NADH + H+ (R01171, EC 1.3.1.44). Catalysed by enoyl-[acyl-carrier protein] reductase / trans-2-enoyl-CoA reductase (NAD+): OOT55_02155.
  Benzoyl phosphate <=> Benzoate. Benzoyl phosphate + H2O <=> Benzoate + Orthophosphate (R01421, EC 3.6.1.7). Catalysed by acylphosphatase: OOT55_15290.
  D-Glucuronate <=> D-Fructuronate (R01482, EC 5.3.1.12). Catalysed by glucuronate isomerase: uxaC.
  Pyridoxamine <=> Pyridoxal. Pyridoxamine + H2O + Oxygen <=> Pyridoxal + Ammonia + Hydrogen peroxide (R01710, EC 1.4.3.5). Catalysed by pyridoxamine 5'-phosphate oxidase: pdxH (OOT55_07145).
  Pyridoxine <=> Pyridoxal. Pyridoxine + Oxygen <=> Pyridoxal + Hydrogen peroxide (R01711, EC 1.4.3.5). Catalysed by pyridoxamine 5'-phosphate oxidase: pdxH.
  L-Homoserine <=> O-Phospho-L-homoserine. ATP + L-Homoserine <=> ADP + O-Phospho-L-homoserine (R01771, EC 2.7.1.39). Catalysed by phosphoserine / homoserine phosphotransferase: thrH.
  O-Phospho-L-homoserine <=> L-Threonine. O-Phospho-L-homoserine + H2O <=> L-Threonine + Orthophosphate (R01466, EC 4.2.3.1). Catalysed by threonine synthase: thrC (OOT55_03735).
  L-Homoserine <=> L-Aspartate 4-semialdehyde. L-Homoserine + NAD+ <=> L-Aspartate 4-semialdehyde + NADH + H+ (R01773, EC 1.1.1.3). Catalysed by homoserine dehydrogenase: OOT55_03730.
  L-Homoserine <=> L-Aspartate 4-semialdehyde. L-Homoserine + NADP+ <=> L-Aspartate 4-semialdehyde + NADPH + H+ (R01775, EC 1.1.1.3). Catalysed by homoserine dehydrogenase: OOT55_03730.
  L-Homoserine <=> O-Succinyl-L-homoserine. Succinyl-CoA + L-Homoserine <=> CoA + O-Succinyl-L-homoserine (R01777, EC 2.3.1.46). Catalysed by homoserine O-acetyltransferase/O-succinyltransferase: OOT55_11875.
  Pectin <=> Pectate. Pectin + n H2O <=> n Methanol + Pectate (R02362, EC 3.1.1.11). Catalysed by pectinesterase: OOT55_15945.
  L-Rhamnose <=> L-Rhamnulose (R02437, EC 5.3.1.14). Catalysed by L-rhamnose isomerase / sugar isomerase: rhaI (OOT55_02540).
  2,4-Diketo-3-deoxy-L-fuconate <=> (S)-Lactate. 2,4-Diketo-3-deoxy-L-fuconate + H2O <=> (S)-Lactate + Pyruvate (R10691, EC 3.7.1.26). Catalysed by 2,4-didehydro-3-deoxy-L-rhamnonate hydrolase: OOT55_14565.
  D-Mannonate <=> D-Fructuronate. D-Mannonate + NAD+ <=> D-Fructuronate + NADH + H+ (R02454, EC 1.1.1.57). Catalysed by fructuronate reductase: OOT55_15940.
  N-Succinyl-LL-2,6-diaminoheptanedioate <=> LL-2,6-Diaminoheptanedioate. N-Succinyl-LL-2,6-diaminoheptanedioate + H2O <=> Succinate + LL-2,6-Diaminoheptanedioate (R02734, EC 3.5.1.18). Catalysed by succinyl-diaminopimelate desuccinylase: dapE (OOT55_07810).
  LL-2,6-Diaminoheptanedioate <=> meso-2,6-Diaminoheptanedioate (R02735, EC 5.1.1.7). Catalysed by diaminopimelate epimerase: dapF (OOT55_13585).
  meso-2,6-Diaminoheptanedioate <=> L-Lysine. meso-2,6-Diaminoheptanedioate <=> L-Lysine + CO2 (R00451, EC 4.1.1.20). Catalysed by diaminopimelate decarboxylase: lysA (OOT55_13590).
  3-Hydroxy-3-(4-methylpent-3-en-1-yl)glutaryl-CoA <=> 7-Methyl-3-oxo-6-octenoyl-CoA. 3-Hydroxy-3-(4-methylpent-3-en-1-yl)glutaryl-CoA <=> 7-Methyl-3-oxo-6-octenoyl-CoA + Acetate (R08090, EC 4.1.3.4). Catalysed by hydroxymethylglutaryl-CoA lyase: OOT55_11050.
  7-Methyl-3-oxo-6-octenoyl-CoA <=> 5-Methylhex-4-enoyl-CoA + Acetyl-CoA. 7-Methyl-3-oxo-6-octenoyl-CoA + CoA <=> 5-Methylhex-4-enoyl-CoA + Acetyl-CoA (R08091, EC 2.3.1.16). Catalysed by acetyl-CoA acyltransferase: fadA.
  (2E)-5-Methylhexa-2,4-dienoyl-CoA <=> 3-Hydroxy-5-methylhex-4-enoyl-CoA. (2E)-5-Methylhexa-2,4-dienoyl-CoA + H2O <=> 3-Hydroxy-5-methylhex-4-enoyl-CoA (R08093, EC 4.2.1.17). Catalysed by 3-hydroxyacyl-CoA dehydrogenase / enoyl-CoA hydratase / 3-hydroxybutyryl-CoA epimerase: OOT55_05165; 3-hydroxyacyl-CoA dehydrogenase / enoyl-CoA hydratase / 3-hydroxybutyryl-CoA epimerase / enoyl-CoA isomerase: fadB.
  3-Hydroxy-5-methylhex-4-enoyl-CoA <=> 5-Methyl-3-oxo-4-hexenoyl-CoA. 3-Hydroxy-5-methylhex-4-enoyl-CoA + NAD+ <=> 5-Methyl-3-oxo-4-hexenoyl-CoA + NADH + H+ (R08094, EC 1.1.1.35). Catalysed by 3-hydroxyacyl-CoA dehydrogenase / enoyl-CoA hydratase / 3-hydroxybutyryl-CoA epimerase: OOT55_05165; 3-hydroxyacyl-CoA dehydrogenase / enoyl-CoA hydratase / 3-hydroxybutyryl-CoA epimerase / enoyl-CoA isomerase: fadB.
  5-Methyl-3-oxo-4-hexenoyl-CoA <=> 3-Methylcrotonyl-CoA. 5-Methyl-3-oxo-4-hexenoyl-CoA + CoA <=> 3-Methylcrotonyl-CoA + Acetyl-CoA (R08095, EC 2.3.1.16). Catalysed by acetyl-CoA acyltransferase: fadA.
  O-Phospho-L-serine <=> 3-Phosphonooxypyruvate. O-Phospho-L-serine + 2-Oxoglutarate <=> 3-Phosphonooxypyruvate + L-Glutamate (R04173, EC 2.6.1.52). Catalysed by phosphoserine aminotransferase: OOT55_03815.
  2,3,4,5-Tetrahydrodipicolinate <=> (2S,4S)-4-Hydroxy-2,3,4,5-tetrahydrodipicolinate. 2,3,4,5-Tetrahydrodipicolinate + NAD+ + H2O <=> (2S,4S)-4-Hydroxy-2,3,4,5-tetrahydrodipicolinate + NADH + H+ (R04198, EC 1.17.1.8). Catalysed by 4-hydroxy-tetrahydrodipicolinate reductase: dapB (OOT55_00160).
  2,3,4,5-Tetrahydrodipicolinate <=> (2S,4S)-4-Hydroxy-2,3,4,5-tetrahydrodipicolinate. 2,3,4,5-Tetrahydrodipicolinate + NADP+ + H2O <=> (2S,4S)-4-Hydroxy-2,3,4,5-tetrahydrodipicolinate + NADPH + H+ (R04199, EC 1.17.1.8). Catalysed by 4-hydroxy-tetrahydrodipicolinate reductase: dapB.
  Protoanemonin <=> cis-Acetylacrylate. Protoanemonin + H2O <=> cis-Acetylacrylate (R05510, EC 3.1.1.45). Catalysed by carboxymethylenebutenolidase: OOT55_05600.
  2,3,4,5-Tetrahydrodipicolinate <=> N-Succinyl-2-L-amino-6-oxoheptanedioate. Succinyl-CoA + 2,3,4,5-Tetrahydrodipicolinate + H2O <=> CoA + N-Succinyl-2-L-amino-6-oxoheptanedioate (R04365, EC 2.3.1.117). Catalysed by 2,3,4,5-tetrahydropyridine-2,6-dicarboxylate N-succinyltransferase: dapD (OOT55_07805).
  N-Succinyl-LL-2,6-diaminoheptanedioate <=> N-Succinyl-2-L-amino-6-oxoheptanedioate. N-Succinyl-LL-2,6-diaminoheptanedioate + 2-Oxoglutarate <=> N-Succinyl-2-L-amino-6-oxoheptanedioate + L-Glutamate (R04475, EC 2.6.1.17). Catalysed by acetylornithine/N-succinyldiaminopimelate aminotransferase: OOT55_01770; N-succinyldiaminopimelate aminotransferase: dapC (OOT55_07340).
  cis-4-Carboxymethylenebut-2-en-4-olide <=> 2-Maleylacetate. cis-4-Carboxymethylenebut-2-en-4-olide + H2O <=> 2-Maleylacetate (R03893, EC 3.1.1.45). Catalysed by carboxymethylenebutenolidase: OOT55_05600.
  trans-3-Chloro-2-propene-1-ol <=> trans-3-Chloroallyl aldehyde. trans-3-Chloro-2-propene-1-ol + NAD+ <=> trans-3-Chloroallyl aldehyde + NADH + H+ (R05233, EC 1.1.1.1). Catalysed by S-(hydroxymethyl)glutathione dehydrogenase / alcohol dehydrogenase: OOT55_00415.
  cis-3-Chloro-2-propene-1-ol <=> cis-3-Chloroallyl aldehyde. cis-3-Chloro-2-propene-1-ol + NAD+ <=> cis-3-Chloroallyl aldehyde + NADH + H+ (R05234, EC 1.1.1.1). Catalysed by S-(hydroxymethyl)glutathione dehydrogenase / alcohol dehydrogenase: OOT55_00415.
  Benzoylacetyl-CoA <=> Benzoyl-CoA. Benzoylacetyl-CoA + CoA <=> Benzoyl-CoA + Acetyl-CoA (R05506, EC 2.3.1.16). Catalysed by acetyl-CoA acyltransferase: fadA.
  cis-2-Chloro-4-carboxymethylenebut-2-en-1,4-olide <=> 2-Chloromaleylacetate. cis-2-Chloro-4-carboxymethylenebut-2-en-1,4-olide + H2O <=> 2-Chloromaleylacetate (R05511, EC 3.1.1.45). Catalysed by carboxymethylenebutenolidase: OOT55_05600.
  trans-4-Carboxymethylenebut-2-en-4-olide <=> 2-Maleylacetate. trans-4-Carboxymethylenebut-2-en-4-olide + H2O <=> 2-Maleylacetate (R06838, EC 3.1.1.45). Catalysed by carboxymethylenebutenolidase: OOT55_05600.
  Urea-1-carboxylate <=> CO2. Urea-1-carboxylate + H2O <=> 2 CO2 + 2 Ammonia (R00005, EC 3.5.1.54). Catalysed by allophanate hydrolase: atzF (OOT55_17470).
  D-Mannonate <=> 2-Dehydro-3-deoxy-D-gluconate. D-Mannonate <=> 2-Dehydro-3-deoxy-D-gluconate + H2O (R05606, EC 4.2.1.8). Catalysed by mannonate dehydratase: uxuA (OOT55_07325); mannonate dehydratase: OOT55_15825, OOT55_15835, OOT55_17720.
  2,5-Dichloro-carboxymethylenebut-2-en-4-olide <=> 2,5-Dichloro-4-oxohex-2-enedioate. 2,5-Dichloro-carboxymethylenebut-2-en-4-olide + H2O <=> 2,5-Dichloro-4-oxohex-2-enedioate (R06835, EC 3.1.1.45). Catalysed by carboxymethylenebutenolidase: OOT55_05600.
  1-Hydroxymethylnaphthalene <=> 1-Naphthaldehyde. 1-Hydroxymethylnaphthalene + NAD+ <=> 1-Naphthaldehyde + NADH + H+ (R06917, EC 1.1.1.1). Catalysed by S-(hydroxymethyl)glutathione dehydrogenase / alcohol dehydrogenase: OOT55_00415.
  (2-Naphthyl)methanol <=> 2-Naphthaldehyde. (2-Naphthyl)methanol + NAD+ <=> 2-Naphthaldehyde + NADH + H+ (R06927, EC 1.1.1.1). Catalysed by S-(hydroxymethyl)glutathione dehydrogenase / alcohol dehydrogenase: OOT55_00415.
  2-Phenylacetamide <=> Phenylacetic acid. 2-Phenylacetamide + H2O <=> Phenylacetic acid + Ammonia (R02540, EC 3.5.1.4). Catalysed by amidase: OOT55_08415, OOT55_15555.
  Benzamide <=> Benzoate. Benzamide + H2O <=> Benzoate + Ammonia (R05590, EC 3.5.1.4). Catalysed by amidase: OOT55_08415, OOT55_15555.
  5-Fluoromuconolactone <=> 2-Maleylacetate. 5-Fluoromuconolactone + H2O <=> 2-Maleylacetate + Hydrofluoric acid (R08120, EC 3.1.1.45). Catalysed by carboxymethylenebutenolidase: OOT55_05600.
  4-Fluoromuconolactone <=> 2-Maleylacetate. 4-Fluoromuconolactone + H2O <=> 2-Maleylacetate + Hydrofluoric acid (R08121, EC 3.1.1.45). Catalysed by carboxymethylenebutenolidase: OOT55_05600.
  L-Fucose <=> L-Fucono-1,5-lactone. L-Fucose + NAD+ <=> L-Fucono-1,5-lactone + NADH + H+ (R08926, EC 1.1.1.122). Catalysed by D-threo-aldose 1-dehydrogenase: OOT55_14545.
  L-Fucono-1,5-lactone <=> L-Fuconate. L-Fucono-1,5-lactone + H2O <=> L-Fuconate (R10689, EC 3.1.1.120). Catalysed by L-fucono-1,5-lactonase: OOT55_14535.
  2-Dehydro-3-deoxy-L-fuconate <=> 2,4-Diketo-3-deoxy-L-fuconate. 2-Dehydro-3-deoxy-L-fuconate + NAD+ <=> 2,4-Diketo-3-deoxy-L-fuconate + NADH + H+ (R10690, EC 1.1.1.434). Catalysed by 2-dehydro-3-deoxy-L-fuconate 4-dehydrogenase: OOT55_14560.
  2,3,5-Trichlorodienelactone <=> 2,3,5-Trichloromaleylacetate. 2,3,5-Trichlorodienelactone + H2O <=> 2,3,5-Trichloromaleylacetate (R09136, EC 3.1.1.45). Catalysed by carboxymethylenebutenolidase: OOT55_05600.
  3-Chloro-2-methyldienelactone <=> 3-Chloro-2-methylmaleylacetate. 3-Chloro-2-methyldienelactone + H2O <=> 3-Chloro-2-methylmaleylacetate (R09220, EC 3.1.1.45). Catalysed by carboxymethylenebutenolidase: OOT55_05600.
  2-Chloro-5-methyl-cis-dienelactone <=> 2-Chloro-5-methylmaleylacetate. 2-Chloro-5-methyl-cis-dienelactone + H2O <=> 2-Chloro-5-methylmaleylacetate (R09222, EC 3.1.1.45). Catalysed by carboxymethylenebutenolidase: OOT55_05600.
  3,24-Dioxocholest-4-en-26-oyl-CoA <=> 3-Oxochol-4-en-24-oyl-CoA. 3,24-Dioxocholest-4-en-26-oyl-CoA + CoA <=> 3-Oxochol-4-en-24-oyl-CoA + Propanoyl-CoA (R13467, EC 2.3.1.16). Catalysed by acetyl-CoA acyltransferase: fadA.
  3,22-Dioxochol-4-en-24-oyl-CoA <=> 3-Oxopregnene-20-carboxyl-CoA. 3,22-Dioxochol-4-en-24-oyl-CoA + CoA <=> 3-Oxopregnene-20-carboxyl-CoA + Acetyl-CoA (R13471, EC 2.3.1.16). Catalysed by acetyl-CoA acyltransferase: fadA.
  3-[(3aS,4S,5R,7aS)-5-Hydroxy-7a-methyl-1-oxooctahydro-1H-inden-4-yl]-3-oxopropanoyl-CoA <=> (3aS,4S,5R,7aS)-5-Hydroxy-7a-methyl-1-oxooctahydro-1H-indene-4-carboxyl-CoA + Acetyl-CoA. 3-[(3aS,4S,5R,7aS)-5-Hydroxy-7a-methyl-1-oxooctahydro-1H-inden-4-yl]-3-oxopropanoyl-CoA + CoA <=> (3aS,4S,5R,7aS)-5-Hydroxy-7a-methyl-1-oxooctahydro-1H-indene-4-carboxyl-CoA + Acetyl-CoA (R13479, EC 2.3.1.16). Catalysed by acetyl-CoA acyltransferase: fadA.
  9-Carboxy-6-methyl-3,7-dioxononanoyl-CoA <=> 7-Carboxy-4-methyl-5-oxoheptanoyl-CoA. 9-Carboxy-6-methyl-3,7-dioxononanoyl-CoA + CoA <=> 7-Carboxy-4-methyl-5-oxoheptanoyl-CoA + Acetyl-CoA (R13483, EC 2.3.1.16). Catalysed by acetyl-CoA acyltransferase: fadA.
  Guanidine <=> Carboxyguanidine. ATP + Guanidine + HCO3- <=> ADP + Orthophosphate + Carboxyguanidine (R13626, EC 6.3.4.26). Catalysed by urea/guanidine carboxylase: uca (OOT55_10280), uca (OOT55_17465).
  Carboxyguanidine <=> Urea-1-carboxylate. Carboxyguanidine + H2O <=> Urea-1-carboxylate + Ammonia (R13628, EC 3.5.1.140). Catalysed by carboxyguanidine deiminase: OOT55_10290; carboxyguanidine deiminase: OOT55_10285.

Other genes on the map:
  kduI (OOT55_15880): 5-dehydro-4-deoxy-D-glucuronate isomerase [K01815; EC 5.3.1.17]

Modules complete in this genome:
  Ectoine biosynthesis, aspartate => ectoine (M00033)
  Pentose phosphate pathway (Pentose phosphate cycle) (M00004)
  Pentose phosphate pathway, oxidative phase, glucose-6P => ribulose-5P (M00006)
  Pentose phosphate pathway, non-oxidative phase, fructose-6P => ribose-5P (M00007)
  Entner-Doudoroff pathway, glucose-6P => glyceraldehyde-3P + pyruvate (M00008)
  Assimilatory sulfate reduction, sulfate => H2S (M00176)
  Dissimilatory nitrate reduction, nitrate => ammonia (M00530)
  Phosphate acetyltransferase-acetate kinase pathway, acetyl-CoA => acetate (M00579)
  CAM (Crassulacean acid metabolism), dark (M00168)

Related pathways:
  Glycolysis / Gluconeogenesis; Citrate cycle (TCA cycle); Pentose phosphate pathway; Fructose and mannose metabolism; Ascorbate and aldarate metabolism; Purine metabolism; Glycine, serine and threonine metabolism; Lysine biosynthesis; Lysine degradation; Tyrosine metabolism; Phenylalanine metabolism; Benzoate degradation; Inositol phosphate metabolism; Pyruvate metabolism; Dioxin degradation; Xylene degradation; Chloroalkane and chloroalkene degradation; Naphthalene degradation; Aminobenzoate degradation; Glyoxylate and dicarboxylate metabolism; Styrene degradation; Methane metabolism; Carbon fixation by Calvin cycle; Other carbon fixation pathways; Vitamin B6 metabolism; Nicotinate and nicotinamide metabolism; Atrazine degradation; Pinene, camphor and geraniol degradation; Nitrogen metabolism; Sulfur metabolism; Caprolactam degradation
